# De Novo Triacylglycerol Biosynthesis TG(i-22:0/15:0/i-12:0) (SMP0107838, PW108879)

Organism: Rattus norvegicus
Category: Metabolic

## Description
A triglyceride (TG, triacylglycerol, TAG, or triacylglyceride) is an ester derived from glycerol and three fatty acids. Triglycerides are the main constituents of body fat in humans and other animals, as well as vegetable fat. They are also present in the blood to enable the bidirectional transference of adipose fat and blood glucose from the liver, and are a major component of human skin oils (Wikipedia). De novo biosynthesis of triglycerides is also known as the phosphatidic acid pathway, and it is mainly associated with the liver and adipose tissue. All membrane-localized enzymes are coloured dark green in the image. First, dihydroxyacetone phosphate (or glycerone phosphate) from glycolysis is used by the cytosolic enzyme glycerol-3-phosphate dehydrogenase [NAD(+)] to synthesize sn-glycerol 3-phosphate. Second, the mitochondrial outer membrane enzyme glycerol-3-phosphate acyltransferase esterifies an acyl-group to the sn-1 position of sn-glycerol 3-phosphate to form 1-acyl-sn-glycerol 3-phosphate (lysophosphatidic acid or LPA). The next three steps are localized to the endoplasmic reticulum membrane. The enzyme 1-acyl-sn-glycerol-3-phosphate acyltransferase converts LPA into phosphatidic acid (1,2-diacyl-sn-glycerol 3-phosphate) by esterifying an acyl-group to the sn-2 position of the glycerol backbone. Next, magnesium-dependent phosphatidate phosphatase catalyzes the conversion of phosphatidic acid into diacylglycerol. Last, the enzyme diacylglycerol O-acyltransferase synthesizes triacylglycerol from diacylglycerol and a fatty acyl-CoA.

## Reactions and transport
1. NADH + Dihydroxyacetone phosphate + Hydrogen Ion => NAD + Glycerol 3-phosphate; catalysed by Glycerol-3-phosphate dehydrogenase [NAD(+)], cytoplasmic (Gpd1l)
2. Isodocosanoyl-CoA + Glycerol 3-phosphate => Coenzyme A + LPA(i-22:0/0:0); catalysed by Glycerol-3-phosphate acyltransferase 2, mitochondrial (Gpat2)
3. Transport: LPA(i-22:0/0:0) [Mitochondrial Outer Membrane] => LPA(i-22:0/0:0) [Endoplasmic Reticulum Membrane]
4. LPA(i-22:0/0:0) + Pentadecanoyl-CoA => Coenzyme A + PA(i-22:0/15:0); catalysed by 1-acylglycerol-3-phosphate O-acyltransferase 1
5. Water + PA(i-22:0/15:0) => DG(i-22:0/15:0/0:0) + Phosphate; catalysed by Lipin 2
6. DG(i-22:0/15:0/0:0) + Isododecanoyl-CoA => Coenzyme A + TG(i-22:0/15:0/i-12:0); catalysed by Diacylglycerol O-acyltransferase (Dgat1)

## Linked pathways
Glycolysis via Dihydroxyacetone phosphate

## Proteins
Glycerol-3-phosphate dehydrogenase [NAD(+)] (Gpd1l, D3ZAP9); Glycerol-3-phosphate acyltransferase 2, mitochondrial (Gpat2, D3ZI76); 1-acylglycerol-3-phosphate O-acyltransferase 1; Lipin 2; Diacylglycerol O-acyltransferase 1 (Dgat1, Q9ERM3)

## Metabolites
Coenzyme A; DG(i-22:0/15:0/0:0); Dihydroxyacetone phosphate; Glycerol 3-phosphate; Hydrogen Ion; Isodocosanoyl-CoA; Isododecanoyl-CoA; LPA(i-22:0/0:0); NAD; NADH; PA(i-22:0/15:0); Pentadecanoyl-CoA; Phosphate; TG(i-22:0/15:0/i-12:0); Water